# Amino sugar and nucleotide sugar metabolism - Aeromonas hydrophila subsp. hydrophila AL09-71
KEGG pathway ahr00520
Organism: Aeromonas hydrophila subsp. hydrophila AL09-71 (Prokaryotes > Bacteria > other Gammaproteobacteria > Aeromonas)
Derived from the reference map by orthology, which does not show that the pathway is active here.
Class: Metabolism > Glycan biosynthesis and metabolism

UDP-MurNAc biosynthesis, Fru-6P => UDP-MurNAc (module M00995, complete in this genome):
1) D-Fructose 6-phosphate => D-Glucosamine 6-phosphate. L-Glutamine + D-Fructose 6-phosphate <=> L-Glutamate + D-Glucosamine 6-phosphate (R00768, EC 2.6.1.16). Catalysed by glutamine---fructose-6-phosphate transaminase (isomerizing): V428_23140.
2) D-Glucosamine 6-phosphate <=> alpha-D-Glucosamine 1-phosphate. alpha-D-Glucosamine 1-phosphate <=> D-Glucosamine 6-phosphate (R02060, EC 5.4.2.10). Catalysed by phosphoglucosamine mutase: glmM (V428_18355).
3) alpha-D-Glucosamine 1-phosphate => N-Acetyl-alpha-D-glucosamine 1-phosphate. Acetyl-CoA + alpha-D-Glucosamine 1-phosphate <=> CoA + N-Acetyl-alpha-D-glucosamine 1-phosphate (R05332, EC 2.3.1.157). Catalysed by bifunctional UDP-N-acetylglucosamine pyrophosphorylase / glucosamine-1-phosphate N-acetyltransferase: glmU (V428_23170).
4) N-Acetyl-alpha-D-glucosamine 1-phosphate => UDP-N-acetyl-alpha-D-glucosamine. UTP + N-Acetyl-alpha-D-glucosamine 1-phosphate <=> Diphosphate + UDP-N-acetyl-alpha-D-glucosamine (R00416, EC 2.7.7.23). Catalysed by bifunctional UDP-N-acetylglucosamine pyrophosphorylase / glucosamine-1-phosphate N-acetyltransferase: glmU.
5) UDP-N-acetyl-alpha-D-glucosamine => UDP-N-acetyl-3-(1-carboxyvinyl)-D-glucosamine. Phosphoenolpyruvate + UDP-N-acetyl-alpha-D-glucosamine <=> UDP-N-acetyl-3-(1-carboxyvinyl)-D-glucosamine + Orthophosphate (R00660, EC 2.5.1.7). Catalysed by UDP-N-acetylglucosamine 1-carboxyvinyltransferase: V428_21705.
6) UDP-N-acetyl-3-(1-carboxyvinyl)-D-glucosamine => UDP-N-acetylmuramate. UDP-N-acetylmuramate + NAD+ <=> UDP-N-acetyl-3-(1-carboxyvinyl)-D-glucosamine + NADH + H+ (R03191, EC 1.3.1.98). Catalysed by UDP-N-acetylmuramate dehydrogenase: V428_22255. Alternatively: UDP-N-acetylmuramate + NADP+ <=> UDP-N-acetyl-3-(1-carboxyvinyl)-D-glucosamine + NADPH + H+ (R03192, EC 1.3.1.98). Catalysed by UDP-N-acetylmuramate dehydrogenase: V428_22255.

UDP-Glc biosynthesis, Glc => UDP-Glc (module M00549, complete in this genome):
1) alpha-D-Glucose => alpha-D-Glucose 6-phosphate. ATP + alpha-D-Glucose <=> ADP + alpha-D-Glucose 6-phosphate (R01786, EC 2.7.1.2). Catalysed by glucokinase: glk (V428_07555). Alternatively: Polyphosphate + alpha-D-Glucose <=> Polyphosphate + alpha-D-Glucose 6-phosphate (R02189, EC 2.7.1.63). Catalysed by polyphosphate glucokinase: V428_04855.
2) alpha-D-Glucose 6-phosphate <=> D-Glucose 1-phosphate. D-Glucose 1-phosphate <=> alpha-D-Glucose 6-phosphate (R00959, EC 5.4.2.2). Catalysed by phosphoglucomutase: V428_08760.
3) D-Glucose 1-phosphate <=> UDP-glucose. UTP + D-Glucose 1-phosphate <=> Diphosphate + UDP-glucose (R00289, EC 2.7.7.9). Catalysed by UTP--glucose-1-phosphate uridylyltransferase: V428_19275.

UDP-MurNAc biosynthesis, anhMurNAc => UDP-MurNAc (module M00996, complete in this genome):
1) 1,6-Anhydro-N-acetyl-beta-muramate => N-Acetylmuramic acid 6-phosphate. ATP + 1,6-Anhydro-N-acetyl-beta-muramate + H2O <=> ADP + N-Acetylmuramic acid 6-phosphate (R12755, EC 2.7.1.170). Catalysed by anhydro-N-acetylmuramic acid kinase: V428_17385.
2) N-Acetylmuramic acid 6-phosphate => N-Acetylmuramate. N-Acetylmuramic acid 6-phosphate + H2O <=> N-Acetylmuramate + Orthophosphate (R11785, EC 3.1.3.105). Catalysed by N-acetyl-D-muramate 6-phosphate phosphatase: V428_11620.
3) N-Acetylmuramate => N-Acetylmuramic acid alpha-1-phosphate. N-Acetylmuramate + ATP <=> N-Acetylmuramic acid alpha-1-phosphate + ADP (R11024, EC 2.7.1.221). Catalysed by N-acetylmuramate 1-kinase: V428_05005.
4) N-Acetylmuramic acid alpha-1-phosphate => UDP-N-acetylmuramate. N-Acetylmuramic acid alpha-1-phosphate + UTP <=> UDP-N-acetylmuramate + Diphosphate (R11025, EC 2.7.7.99). Catalysed by N-acetyl-alpha-D-muramate 1-phosphate uridylyltransferase: V428_05010.

UDP-Gal biosynthesis, Gal => UDP-Gal (module M00554, complete in this genome):
1) alpha-D-Galactose => alpha-D-Galactose 1-phosphate. ATP + alpha-D-Galactose <=> ADP + alpha-D-Galactose 1-phosphate (R01092, EC 2.7.1.6). Catalysed by galactokinase: V428_22585.
2) alpha-D-Galactose 1-phosphate <=> UDP-alpha-D-galactose. UDP-glucose + alpha-D-Galactose 1-phosphate <=> D-Glucose 1-phosphate + UDP-alpha-D-galactose (R00955, EC 2.7.7.12). Catalysed by UDPglucose--hexose-1-phosphate uridylyltransferase: V428_22580.

UDP-GlcA/GalA biosynthesis, UDP-Glc => UDP-GlcA => UDP-GalA (module M00999, complete in this genome):
1) UDP-glucose => UDP-glucuronate. UDP-glucose + H2O + 2 NAD+ <=> UDP-glucuronate + 2 NADH + 2 H+ (R00286, EC 1.1.1.22). Catalysed by UDPglucose 6-dehydrogenase: V428_05525.
2) UDP-glucuronate <=> UDP-D-galacturonate (R01385, EC 5.1.3.6). Catalysed by UDP-glucuronate 4-epimerase: V428_05370.

GDP-Man biosynthesis, Fru-6P => GDP-Man (module M01000, partly present):
1) D-Fructose 6-phosphate <=> D-Mannose 6-phosphate. D-Mannose 6-phosphate <=> D-Fructose 6-phosphate (R00772, EC 5.3.1.8). Catalysed by mannose-6-phosphate isomerase: V428_07980.
2) D-Mannose 6-phosphate <=> D-Mannose 1-phosphate. Reaction R01818. No gene is listed for this step.
3) D-Mannose 1-phosphate <=> GDP-mannose. GTP + D-Mannose 1-phosphate <=> Diphosphate + GDP-mannose (R00885, EC 2.7.7.13). Catalysed by mannose-1-phosphate guanylyltransferase: cpsB (V428_16045).

Further reactions:
  N-Acetyl-D-glucosamine => N-Acetyl-D-glucosamine 6-phosphate. ATP + N-Acetyl-D-glucosamine <=> ADP + N-Acetyl-D-glucosamine 6-phosphate (R01201, EC 2.7.1.59). Catalysed by N-acetylglucosamine kinase: V428_06875.
  UDP-glucose <=> UDP-alpha-D-galactose (R00291, EC 5.1.3.2). Catalysed by UDP-glucose 4-epimerase: V428_06170, V428_22575.
  D-Glucosamine 6-phosphate => D-Fructose 6-phosphate. D-Glucosamine 6-phosphate + H2O <=> D-Fructose 6-phosphate + Ammonia (R00765, EC 3.5.99.6). Catalysed by glucosamine-6-phosphate deaminase: nagB (V428_08705).
  Chitin => N-Acetyl-D-glucosamine. Chitin + H2O <=> N-Acetyl-D-glucosamine + Chitin (R01206, EC 3.2.1.14). Catalysed by chitinase: V428_05445.
  N-Acetyl-D-mannosamine => N-Acetyl-D-mannosamine 6-phosphate. ATP + N-Acetyl-D-mannosamine <=> ADP + N-Acetyl-D-mannosamine 6-phosphate (R02705, EC 2.7.1.60). Catalysed by N-acylmannosamine kinase: V428_07380.
  N-Acetyl-D-mannosamine 6-phosphate <=> N-Acetyl-D-glucosamine 6-phosphate. N-Acetyl-D-glucosamine 6-phosphate <=> N-Acetyl-D-mannosamine 6-phosphate (R02087, EC 5.1.3.9). Catalysed by N-acylglucosamine-6-phosphate 2-epimerase: V428_07375.
  N-Acetyl-D-glucosamine 6-phosphate => D-Glucosamine 6-phosphate. N-Acetyl-D-glucosamine 6-phosphate + H2O <=> D-Glucosamine 6-phosphate + Acetate (R02059, EC 3.5.1.25). Catalysed by N-acetylglucosamine-6-phosphate deacetylase: nagA (V428_08700).
  N-Acetyl-D-glucosamine => N-Acetyl-D-glucosamine 6-phosphate. Protein N(pi)-phospho-L-histidine + N-Acetyl-D-glucosamine <=> Protein histidine + N-Acetyl-D-glucosamine 6-phosphate (R05199, EC 2.7.1.193). Catalysed by sugar PTS system EIIA component: V428_16955; N-acetylglucosamine PTS system EIICBA or EIICB component: V428_08710, V428_18570.
  N-Acetyl-D-glucosamine => N-Acetyl-alpha-D-glucosamine 1-phosphate. N-Acetyl-D-glucosamine + ATP <=> N-Acetyl-alpha-D-glucosamine 1-phosphate + ADP (R08968, EC 2.7.1.162, 2.7.1.-). Catalysed by N-acetylmuramate 1-kinase: V428_05005.
  D-Glucosamine => D-Glucosamine 6-phosphate. ATP + D-Glucosamine <=> ADP + D-Glucosamine 6-phosphate (R01961, EC 2.7.1.8). Catalysed by glucosamine kinase: V428_17270.
  Chitin => Chitobiose. Chitin + H2O <=> Chitobiose + Chitin (R02334, EC 3.2.1.14). Catalysed by chitinase: V428_05445.
  Chitobiose => N-Acetyl-D-glucosamine. Chitobiose + H2O <=> 2 N-Acetyl-D-glucosamine (R00022, EC 3.2.1.52). Catalysed by hexosaminidase: V428_08715, V428_17275.
  N-Acetylmuramic acid 6-phosphate <=> N-Acetyl-D-glucosamine 6-phosphate. (R)-Lactate + N-Acetyl-D-glucosamine 6-phosphate <=> N-Acetylmuramic acid 6-phosphate + H2O (R08555, EC 4.2.1.126). Catalysed by N-acetylmuramic acid 6-phosphate etherase: murQ (V428_02185).
  N-Acetylmuramate => N-Acetylmuramic acid 6-phosphate. N-Acetylmuramate + Protein N(pi)-phospho-L-histidine <=> N-Acetylmuramic acid 6-phosphate + Protein histidine (R08559, EC 2.7.1.192). Catalysed by sugar PTS system EIIA component: V428_16955; N-acetylmuramic acid PTS system EIICB component: murP (V428_02180).
  alpha-D-Glucose 6-phosphate <=> beta-D-Fructose 6-phosphate (R02740, EC 5.3.1.9). Catalysed by glucose-6-phosphate isomerase: pgi (V428_00870); glucose-6-phosphate isomerase, archaeal: V428_11555.
  alpha-D-Glucose 6-phosphate <=> D-Fructose 6-phosphate (R13199, EC 5.3.1.9). Catalysed by glucose-6-phosphate isomerase: pgi; glucose-6-phosphate isomerase, archaeal: V428_11555.
  D-Glucose 1-phosphate <=> ADP-glucose. ATP + D-Glucose 1-phosphate <=> Diphosphate + ADP-glucose (R00948, EC 2.7.7.27). Catalysed by glucose-1-phosphate adenylyltransferase: glgC (V428_13630), glgC (V428_15045), glgC (V428_21035).
  D-Glucose 1-phosphate => dTDP-glucose. dTTP + D-Glucose 1-phosphate <=> Diphosphate + dTDP-glucose (R02328, EC 2.7.7.24). Catalysed by glucose-1-phosphate thymidylyltransferase: V428_16020.
  D-Mannose => D-Mannose 6-phosphate. Protein N(pi)-phospho-L-histidine + D-Mannose <=> Protein histidine + D-Mannose 6-phosphate (R02630, EC 2.7.1.191). Catalysed by mannose PTS system EIIA component: V428_11570; mannose PTS system EIIC component: V428_11580.
  D-Fructose => D-Fructose 6-phosphate. ATP + D-Fructose <=> ADP + D-Fructose 6-phosphate (R00760, EC 2.7.1.4). Catalysed by fructokinase: V428_04160, V428_16620.
  D-Glucose => alpha-D-Glucose 6-phosphate. Protein N(pi)-phospho-L-histidine + D-Glucose <=> Protein histidine + alpha-D-Glucose 6-phosphate (R02738, EC 2.7.1.199). Catalysed by sugar PTS system EIIA component: V428_16955; glucose PTS system EIICB or EIICBA component: V428_06445; maltose/glucose PTS system EIICB component: V428_07950.
  N-Acetyl-D-galactosamine => N-Acetyl-D-galactosamine 6-phosphate. N-Acetyl-D-galactosamine + Protein N(pi)-phospho-L-histidine <=> N-Acetyl-D-galactosamine 6-phosphate + Protein histidine (R08366, EC 2.7.1.-). Catalysed by N-acetylgalactosamine PTS system EIIA component: V428_04300; N-acetylgalactosamine PTS system EIIB component: V428_04315; N-acetylgalactosamine PTS system EIIC component: V428_04310; N-acetylgalactosamine PTS system EIID component: V428_04305.
  N-Acetyl-D-galactosamine 6-phosphate => D-Galactosamine 6-phosphate. N-Acetyl-D-galactosamine 6-phosphate + H2O <=> D-Galactosamine 6-phosphate + Acetate (R05168, EC 3.5.1.-). Catalysed by N-acetylgalactosamine-6-phosphate deacetylase: V428_04295.
  D-Galactosamine => D-Galactosamine 6-phosphate. D-Galactosamine + Protein N(pi)-phospho-L-histidine <=> D-Galactosamine 6-phosphate + Protein histidine (R08367, EC 2.7.1.-). Catalysed by N-acetylgalactosamine PTS system EIIA component: V428_04300.

Modules complete in this genome:
  UDP-Glc biosynthesis, Glc => UDP-Glc (M00549)
  UDP-Gal biosynthesis, Gal => UDP-Gal (M00554)
  UDP-GlcNAc biosynthesis, prokaryotes, Fru-6P => UDP-GlcNAc (M00909)
  UDP-MurNAc biosynthesis, Fru-6P => UDP-MurNAc (M00995)
  UDP-GlcA/GalA biosynthesis, UDP-Glc => UDP-GlcA => UDP-GalA (M00999)
  UDP-MurNAc biosynthesis, anhMurNAc => UDP-MurNAc (M00996)
